Andres (Talon-Jost/SynCom): L-aspartate degradation II (aerobic)
Organism: an organism or community that the file does not name
4 reactions and 4 genes.

- NH3 + ATP + L-Glutamate → Phosphate + H+ + ADP + L-Glutamine in the cytosol. L-Glutamate:ammonia ligase (ADP-forming) (EC 6.3.1.2), encoded by gnl_DSMZ_unitig_0_quiver_consensus_458479_457076.
- L-Aspartate → NH3 + Fumarate in the cytosol. L-Aspartate ammonia-lyase (EC 4.3.1.1), encoded by gnl_DSMZ_unitig_0_quiver_consensus_1055348_1056706 or gnl_DSMZ_unitig_0_quiver_consensus_4995186_4996556 or gnl_DSMZ_unitig_0_quiver_consensus_6948564_6949949.
- NH3 + ATP + Undecaprenyl-diphospho-N-acetylmuramoyl-(N-acetylglucosamine)-L-alanyl-D-glutamyl-L-lysyl-D-alanyl-D-alanine → Phosphate + H+ + ADP + Undecaprenyl-diphospho-N-acetylmuramoyl-(N-acetylglucosamine)-L-alanyl-D-glutaminyl-L-lysyl-D-alanyl-D-alanine in the cytosol. glutamine synthetase, putative (EC 6.3.1.2), encoded by gnl_DSMZ_unitig_0_quiver_consensus_458479_457076.
- NH3 + ATP + Undecaprenyl-diphospho-N-acetylmuramoyl--N-acetylglucosamine-L-ala-D-glu-meso-2-6-diaminopimeloyl-D-ala-D-ala → Phosphate + H+ + ADP + Undecaprenyl-diphospho-N-acetylmuramoyl-(N-acetylglucosamine)-L-alanyl-D-glutaminyl-meso-2,6-diaminopimeloyl-D-alanyl-D-alanine in the cytosol. glutamine synthetase, putative (EC 6.3.1.2), encoded by gnl_DSMZ_unitig_0_quiver_consensus_458479_457076.